Model Exported from COBRA Toolbox (emilpaulitz/PCM): MetaCyc:nitrogen remobilization from senescing leaves
Organism: an organism or community that the file does not name
6 reactions and 4 genes.

reaction | equation | compartment | EC | gene rule | PMID
R00021_EXP_1: L-glutamate:ferredoxin oxidoreductase (transaminating) | alpha-Ketoglutarate, 2-Oxoglutarate + Glutamine + 2 H+, proton + 2 Reduced ferredoxin + 0.30047 prot_G00650 → 2 Glutamate + 2 Oxidized ferredoxin | chloroplast | 1.4.7.1 | ATSah_0_2G41360 | -
R00021_EXP_2: L-glutamate:ferredoxin oxidoreductase (transaminating) | alpha-Ketoglutarate, 2-Oxoglutarate + Glutamine + 2 H+, proton + 2 Reduced ferredoxin + 0.298901 prot_G01406 → 2 Glutamate + 2 Oxidized ferredoxin | chloroplast | 1.4.7.1 | ATSah_0_5G13010 | -
R00021_EXP_3: L-glutamate:ferredoxin oxidoreductase (transaminating) | alpha-Ketoglutarate, 2-Oxoglutarate + Glutamine + 2 H+, proton + 2 Reduced ferredoxin + 0.40959 prot_G01218 → 2 Glutamate + 2 Oxidized ferredoxin | chloroplast | 1.4.7.1 | ATSah_0_5G51810 | -
R00351: acetyl-CoA:oxaloacetate C-acetyltransferase (thioester-hydrolysing) | H2O, water + [FA0705] CoA 2:0 [Acetyl coenzyme A] + Oxaloacetate + 0.447002 prot_standard → H+, proton + Citrate + CoA | chloroplast | 2.3.3.1, 2.3.3.3, 2.3.3.5, 2.3.3.16 | - | -
R01325: citrate hydro-lyase (cis-aconitate-forming) | Citrate + 4.73197 prot_G00418 → H2O, water + cis-Aconitate | chloroplast | 4.2.1.3 | ATSah_0_2G15100 | -
R01325_REV: citrate hydro-lyase (cis-aconitate-forming) (reversible) | H2O, water + cis-Aconitate + 4.82297 prot_G00418 → Citrate | chloroplast | 4.2.1.3 | ATSah_0_2G15100 | -